Starch and sucrose metabolism in Bacillus subtilis BSn5
Subsystem of AGORA2 Bacillus subtilis BSn5, a genome-scale metabolic model of Bacillus subtilis BSn5, version 2.01. It holds 25 reactions and 13 genes.

1. Alpha-Amylase, Extracellular (Strch1 -> Strch2)
   8 H2O + starch, structure 1 (1,6-{7[1,4-Glc], 4[1,4-Glc]}) -> 8 D-glucose + starch, structure 2 (1,6-{2[1,4-Glc], [1,4-Glc]})  (extracellular space)

2. Oligo-1, 6-Glucosidase (Strch2 ->Strch3), Extracellular
   H2O + starch, structure 2 (1,6-{2[1,4-Glc], [1,4-Glc]}) -> D-glucose + Maltose  (extracellular space)

3. Alpha-Amylase, Extracellular (Glygn2 -> Glygn4)
   glycogen, structure 2 (glycogenin-1,6-{7[1,4-Glc], 4[1,4-Glc]}) + 8 H2O -> 8 D-glucose + glycogen, structure 4 (glycogenin-1,6-{2[1,4-Glc], [1,4-Glc]})  (extracellular space)

4. Oligo-1, 6-Glucosidase (Glygn4 -> Glygn5), Extracellular
   glycogen, structure 4 (glycogenin-1,6-{2[1,4-Glc], [1,4-Glc]}) + H2O -> D-glucose + glycogen, structure 5 (glycogenin-2[1,4-Glc])  (extracellular space)

5. Glucoamylase, Extracellular (Glygn5 -> Malt)
   glycogen, structure 5 (glycogenin-2[1,4-Glc]) + H2O -> Tyr-194 of apo-glycogenin protein (primer for glycogen synthesis) + Maltose  (extracellular space)

6. 1,4-beta-D-Glucan glucohydrolase, EC 3.2.1.21
   cellobiose + H2O -> 2 D-glucose  (cytosol)
   Genes: BSN5_RS13555 or BSN5_RS14740 or BSN5_RS10710

7. beta-glucosidase (methyl-alpha-D-glucoside), EC 3.2.1.21
   H2O + alpha-Methyl-D-glucoside <-> D-glucose + methanol  (cytosol)
   Genes: BSN5_RS10710 or BSN5_RS13555 or BSN5_RS14740

8. beta-glucosidase, EC 3.2.1.21
   H2O + beta-Methylglucoside <-> D-glucose + methanol  (cytosol)
   Genes: BSN5_RS10710 or BSN5_RS13555 or BSN5_RS14740

9. Maltose phosphorylase, EC 2.4.1.8
   Maltose + phosphate <-> beta D-Glucose 1-phosphate + D-glucose  (cytosol)
   Genes: unknown gene and BSN5_RS08305

10. alpha,alpha-Trehalose:orthophosphate beta-D-glucosyltransferase, EC 2.4.1.64
   phosphate + Trehalose <-> beta D-Glucose 1-phosphate + D-glucose  (cytosol)
   Genes: unknown gene and BSN5_RS08305

11. Maltodextrin glucosidase (dextrin), EC 3.2.1.20
   Dextrin + 5 H2O -> 6 D-glucose  (cytosol)
   Genes: BSN5_RS13255 or BSN5_RS08300

12. beta-fructofuranosidase, EC 3.2.1.26
   H2O + Sucrose 6-phosphate -> D-Fructose + D-Glucose 6-phosphate  (cytosol)

13. glycogen synthase (ADPGlc), EC 2.4.1.21
   ADP alpha-D-glucoside(2-) -> ADP + Glycogen + H+  (cytosol)
   Genes: BSN5_RS06255

14. glycogen phosphorylase
   Glycogen + phosphate -> D-Glucose 1-phosphate  (cytosol)
   Genes: BSN5_RS06250

15. Glucose-1-phosphate cytidylyltransferase (EC 2.7.7.33)
   CTP + D-Glucose 1-phosphate + H+ <-> CDPglucose + Diphosphate  (cytosol)
   Genes: BSN5_RS15810

16. Isomaltose 6-alpha-D-glucanohydrolase, EC 3.2.1.10
   H2O + Isomaltose, Brachiose -> 2 D-glucose  (cytosol)
   Genes: BSN5_RS13255 or BSN5_RS08300

17. maltose-6-phosphate hydrolase, EC 3.2.1.122
   H2O + Maltose 6-phosphate -> D-Glucose 6-phosphate + D-glucose  (cytosol)
   Genes: BSN5_RS16265

18. Maltodextrin glucosidase (maltoheptaose), EC 3.2.1.1
   H2O + maltoheptaose -> D-glucose + Maltohexaose  (cytosol)
   Genes: BSN5_RS13255 or BSN5_RS08300

19. Maltodextrin glucosidase (maltohexaose), EC 3.2.1.1
   H2O + Maltohexaose -> D-glucose + maltopentaose  (cytosol)
   Genes: BSN5_RS08300 or BSN5_RS13255

20. Maltodextrin glucosidase (maltopentaose), EC 3.2.1.1
   H2O + maltopentaose -> D-glucose + Maltotetraose  (cytosol)
   Genes: BSN5_RS13255 or BSN5_RS08300

21. Maltodextrin glucosidase (maltotetraose), EC 3.2.1.1
   H2O + Maltotetraose -> D-glucose + maltotriose  (cytosol)
   Genes: BSN5_RS13255 or BSN5_RS08300

22. Maltodextrin Glucosidase (Maltotriose), EC 3.2.1.20
   H2O + maltotriose -> D-glucose + Maltose  (cytosol)
   Genes: BSN5_RS08300 or BSN5_RS13255

23. Alpha-Glucosidase, EC 3.2.1.20
   H2O + Maltose -> 2 D-glucose  (cytosol)
   Genes: (BSN5_RS13255 or BSN5_RS08300) or BSN5_RS06600

24. maltose O-acetyltransferase, EC 2.3.1.79
   Acetyl-CoA + Maltose <-> Acetyl-maltose + CoA  (cytosol)
   Genes: BSN5_RS11500

25. trehalose-6-phosphate hydrolase, EC 3.2.1.93
   H2O + alpha,alpha-Trehalose 6-phosphate -> D-Glucose 6-phosphate + D-glucose  (cytosol)
   Genes: BSN5_RS16080